# Triacylglycerol Degradation TG(18:3(6Z,9Z,12Z)/20:0/18:1(9Z)) (SMP0013274, PW014138)

Organism: Arabidopsis thaliana
Category: Metabolic

## Summary
In higher plants, the primary seed storage reserve is triacylglycerol rather than carbohydrates. Thus, triacylglycerol degradation is an important pathway from which plants obtain energy for growth. First, triacylglycerol lipase, an enzyme localized to the oil body (storage vacuole) membrane, catalyzes the conversion of a triglyceride into a 1,2-diglyceride. Second, the predicted enzyme diglyceride lipase (coloured orange in the image) is theorized to catalyze the conversion of a 1,2-diglyceride iinto a 2-acylglycerol. Third, a 2-acylglycerol is spontaneously converted into a 1-monoglyceride. Fourth, acylhydrolase catalyzes the conversion of a 1-monoglyceride into glycerol. Fifth, glycerol kinase catalyzes the conversion of glycerol into glycerol 3-phosphate. Sixth, glycerol-3-phosphate dehydrogenase (coloured dark green in the image), localized to the mitochondrial inner membrane, catalyzes the conversion of glycerol 3-phosphate into glycerone phosphate.

## Reactions and transport
1. Water + TG(18:3(6Z,9Z,12Z)/20:0/18:1(9Z)) => DG(18:3(6Z,9Z,12Z)/20:0/0:0) + Oleic acid + Hydrogen Ion; enzyme: triacylglycerol lipase (SDP1); EC 3.1.1.3
2. DG(18:3(6Z,9Z,12Z)/20:0/0:0) + Water => Gamma-Linolenic acid + MG(0:0/20:0/0:0) + Hydrogen Ion; enzyme: diglyceride lipase (?); EC 3.1.1.34/3.1.1.79
3. MG(0:0/20:0/0:0) => MG(20:0/0:0/0:0); spontaneous
4. Water + MG(20:0/0:0/0:0) => Glycerol + Arachidic acid + Hydrogen Ion; enzyme: acylhydrolase (DSEL); EC 3.1.1.23
5. Glycerol + Adenosine triphosphate <=> Adenosine diphosphate + Hydrogen Ion + Glycerol 3-phosphate; enzyme: glycerol kinase (NHO1); EC 2.7.1.30
6. Transport: Glycerol 3-phosphate [Cytosol] => Glycerol 3-phosphate [Mitochondrial Inner Membrane]; transporter: glycerol 3-phosphate transporter (?)
7. Glycerol 3-phosphate + an electron-transfer quinone => Glycerone phosphate + electron-transfer quinol; enzyme: glycerol-3-phosphate dehydrogenase (SDP6); EC 1.1.5.3

## Linked pathways
diacylglycerol and triacylglycerol biosynthesis via TG(18:3(6Z,9Z,12Z)/20:0/18:1(9Z))

## Proteins
glycerol kinase (NHO1, Q9M8L4); acylhydrolase (DSEL, O49523); glycerol 3-phosphate transporter (?, Z0Z000); glycerol-3-phosphate dehydrogenase (SDP6, Q9SS48); diglyceride lipase (?, Z0Z000); triacylglycerol lipase (SDP1, Q9LZA6)

## Metabolites
Adenosine diphosphate; Adenosine triphosphate; Arachidic acid; DG(18:3(6Z,9Z,12Z)/20:0/0:0); Gamma-Linolenic acid; Glycerol; Glycerol 3-phosphate; Glycerone phosphate; Hydrogen Ion; MG(0:0/20:0/0:0); MG(20:0/0:0/0:0); Oleic acid; TG(18:3(6Z,9Z,12Z)/20:0/18:1(9Z)); Water; an electron-transfer quinone; electron-transfer quinol

## References
PMID 22303259, PMID 21477884, PMID 14756771, PMID 12586344